Pentose and glucuronate interconversions in Bifidobacterium breve (strain ACS-071-V-Sch8b)
Subsystem of Path2Models BMID000000141922, a genome-scale metabolic model of Bifidobacterium breve (strain ACS-071-V-Sch8b). It holds 4 reactions and 4 genes.
The model assigns no subsystems; reactions are grouped by the KEGG pathway of their KEGG reaction, so a group may be only a fragment of its pathway. Arrows are two-way because the pipeline did not curate directions.

1. D-Ribulose-5-phosphate 3-epimerase (MNXR4653_i), EC 5.1.3.1
   D-xylulose 5-phosphate(2-) <=> D-ribulose 5-phosphate(2-)  (intracellular)
   Genes: HMPREF9228_0815

2. ATP:D-xylulose 5-phosphotransferase (MNXR35620_i), EC 2.7.1.17
   H(+) + D-xylulose 5-phosphate(2-) + ADP <=> ATP + D-Xylulose  (intracellular)
   Genes: HMPREF9228_1874

3. Xylitol:NAD+ 2-oxidoreductase (D-xylulose-forming) (MNXR32599_i), EC 1.1.1.9
   H(+) + NADH(2-) + D-Xylulose <=> xylitol + NAD(+)  (intracellular)
   Genes: HMPREF9228_1701

4. UTP:alpha-D-glucose-1-phosphate uridylyltransferase (MNXR37123_i), EC 2.7.7.9
   H(+) + diphosphate(3-) + UDP-D-glucose(2-) <=> H(+) + UTP (3-) + alpha-D-glucose 1-phosphate(2-)  (intracellular)
   Genes: HMPREF9228_0831

Genes: HMPREF9228_0815, HMPREF9228_1874, HMPREF9228_1701, HMPREF9228_0831